Lysine metabolism in an organism or community that the file does not name
Subsystem of lane122s000541_shovill (franciscozorrilla/soil_auxo), a genome-scale metabolic model of an organism or community that the file does not name. It holds 5 reactions and 2 genes.
The model file names no subsystems; reactions are grouped by the subsystem or pathway that their identifiers have in BiGG, VMH, KEGG or MetaCyc, so a group may be only a fragment of its pathway.

- 1,5-Diaminopentane + 2-Oxoglutarate → L-Glutamate + H2O + H+ + Piperideine in the cytosol. Cadaverine aminotranferase, no gene assigned.
- 5-Aminopentanoate + 2-Oxoglutarate ⇌ L-Glutamate + 5-Oxopentanoate in the cytosol. 5-aminopentanoate:2-oxoglutarate aminotransferase (EC 2.6.1.48), no gene assigned.
- H2O + NAD+ + 5-Oxopentanoate ⇌ Glutarate + 2 H+ + NADH in the cytosol. Glutarate-semialdehyde:NAD+ oxidoreductase (EC 1.2.1.20), encoded by contig00013_38.
- 2-Oxoglutarate + Glutarate + O2 → (S)-2-Hydroxyglutarate + CO2 + Succinate in the cytosol. Glutarate hydroxylase, no gene assigned.
- 2 H2O + NAD+ + Piperideine → 5-Aminopentanoate + H+ + NADH in the cytosol. Piperideine dehydrogenase (EC 1.5.1), encoded by contig00006_93.